Metabolic pathways - Pantoea stewartii subsp. stewartii (part 5 of 9)
KEGG pathway pstw01100
Organism: Pantoea stewartii subsp. stewartii (Prokaryotes > Bacteria > Enterobacteria > Pantoea)
Derived from the reference map by orthology, which does not show that the pathway is active here.

## Tyrosine biosynthesis, chorismate => HPP => tyrosine (module M00025, complete in this genome)
(3) 3-(4-Hydroxyphenyl)pyruvate <=> L-Tyrosine. L-Tyrosine + 2-Oxoglutarate <=> 3-(4-Hydroxyphenyl)pyruvate + L-Glutamate (R00734, EC 2.6.1.1, 2.6.1.57, 2.6.1.9). Catalysed by aspartate aminotransferase: DSJ_09630; histidinol-phosphate aminotransferase: DSJ_15870; aromatic-amino-acid transaminase: DSJ_03130.

## C10-C20 isoprenoid biosynthesis, bacteria (module M00364, complete in this genome)
(1) Dimethylallyl diphosphate + Isopentenyl diphosphate <=> Geranyl diphosphate. Dimethylallyl diphosphate + Isopentenyl diphosphate <=> Diphosphate + Geranyl diphosphate (R01658, EC 2.5.1.1). Catalysed by farnesyl diphosphate synthase: DSJ_19250; geranylgeranyl diphosphate synthase, type II: DSJ_25980.
(2) Geranyl diphosphate + Isopentenyl diphosphate <=> trans,trans-Farnesyl diphosphate. Geranyl diphosphate + Isopentenyl diphosphate <=> Diphosphate + trans,trans-Farnesyl diphosphate (R02003, EC 2.5.1.10). Catalysed by farnesyl diphosphate synthase: DSJ_19250; geranylgeranyl diphosphate synthase, type II: DSJ_25980.
(3) trans,trans-Farnesyl diphosphate + Isopentenyl diphosphate <=> Geranylgeranyl diphosphate. trans,trans-Farnesyl diphosphate + Isopentenyl diphosphate <=> Diphosphate + Geranylgeranyl diphosphate (R02061, EC 2.5.1.29). Catalysed by geranylgeranyl diphosphate synthase, type II: DSJ_25980.

## Proline biosynthesis, glutamate => proline (module M00015, complete in this genome)
(1) L-Glutamate <=> L-Glutamyl 5-phosphate. ATP + L-Glutamate <=> ADP + L-Glutamyl 5-phosphate (R00239, EC 2.7.2.11). Catalysed by glutamate 5-kinase: DSJ_19685.
(2) L-Glutamyl 5-phosphate <=> L-Glutamate 5-semialdehyde. L-Glutamate 5-semialdehyde + Orthophosphate + NADP+ <=> L-Glutamyl 5-phosphate + NADPH + H+ (R03313, EC 1.2.1.41). Catalysed by glutamate-5-semialdehyde dehydrogenase: DSJ_19690.
(3) L-Glutamate 5-semialdehyde <=> (S)-1-Pyrroline-5-carboxylate. L-Glutamate 5-semialdehyde <=> (S)-1-Pyrroline-5-carboxylate + H2O (R03314). Non-enzymatic.
(4) (S)-1-Pyrroline-5-carboxylate <=> L-Proline. L-Proline + NADP+ <=> (S)-1-Pyrroline-5-carboxylate + NADPH + H+ (R01251, EC 1.5.1.2). Catalysed by pyrroline-5-carboxylate reductase: DSJ_05735.

## Betaine biosynthesis, choline => betaine (module M00555, complete in this genome)
(1) Choline <=> Betaine aldehyde. Choline + Acceptor <=> Betaine aldehyde + Reduced acceptor (R01025, EC 1.1.99.1). Catalysed by choline dehydrogenase: DSJ_15135.
(2) Betaine aldehyde <=> Betaine. Betaine aldehyde + NAD+ + H2O <=> Betaine + NADH + 2 H+ (R02565, EC 1.2.1.8). Catalysed by betaine-aldehyde dehydrogenase: DSJ_15130. Alternatively: Betaine aldehyde + NADP+ + H2O <=> Betaine + NADPH + 2 H+ (R02566, EC 1.2.1.8). Catalysed by betaine-aldehyde dehydrogenase: DSJ_15130.

## Assimilatory nitrate reduction, nitrate => ammonia (module M00531, complete in this genome)
(1) Nitrate <=> Nitrite. Nitrite + Acceptor + H2O <=> Nitrate + Reduced acceptor (R00798, EC 1.7.99.-). Catalysed by assimilatory nitrate reductase catalytic subunit: DSJ_12680.
(2) Nitrite <=> Ammonia. Ammonia + 3 NAD+ + 2 H2O <=> Nitrite + 3 NADH + 3 H+ (R00787, EC 1.7.1.4). Catalysed by nitrite reductase [NAD(P)H]: DSJ_12675. Alternatively: Ammonia + 3 NADP+ + 2 H2O <=> Nitrite + 3 NADPH + 3 H+ (R00789, EC 1.7.1.4). Catalysed by nitrite reductase [NAD(P)H]: DSJ_12675.

## Phosphatidylethanolamine (PE) biosynthesis, PA => PS => PE (module M00093, complete in this genome)
(1) Phosphatidate <=> CDP-diacylglycerol. CTP + Phosphatidate <=> Diphosphate + CDP-diacylglycerol (R01799, EC 2.7.7.41). Catalysed by phosphatidate cytidylyltransferase: DSJ_06670.
(2) CDP-diacylglycerol <=> Phosphatidylserine. CDP-diacylglycerol + L-Serine <=> CMP + Phosphatidylserine (R01800, EC 2.7.8.8). Catalysed by CDP-diacylglycerol---serine O-phosphatidyltransferase: pssA (DSJ_06845).
(3) Phosphatidylserine <=> Phosphatidylethanolamine. Phosphatidylserine <=> Phosphatidylethanolamine + CO2 (R02055, EC 4.1.1.65). Catalysed by phosphatidylserine decarboxylase: DSJ_21670.

## Arginine biosynthesis, ornithine => arginine (module M00844, complete in this genome)
(1) Carbamoyl phosphate + L-Ornithine <=> L-Citrulline. Carbamoyl phosphate + L-Ornithine <=> Orthophosphate + L-Citrulline (R01398, EC 2.1.3.3). Catalysed by ornithine carbamoyltransferase: DSJ_04230.
(2) L-Citrulline + L-Aspartate <=> N-(L-Arginino)succinate. ATP + L-Citrulline + L-Aspartate <=> AMP + Diphosphate + N-(L-Arginino)succinate (R01954, EC 6.3.4.5). Catalysed by argininosuccinate synthase: DSJ_02775.
(3) N-(L-Arginino)succinate <=> L-Arginine + Fumarate. N-(L-Arginino)succinate <=> Fumarate + L-Arginine (R01086, EC 4.3.2.1). Catalysed by argininosuccinate lyase: DSJ_02780.

## Sulfoquinovose degradation, sulfoglycolytic Embden-Meyerhof pathway, beta-sulfoquinovose => (S)-DHPS (module M01049, complete in this genome)
(1) 6-Sulfo-beta-D-quinovose <=> 6-Deoxy-6-sulfo-D-fructose (R10765, EC 5.3.1.31). Catalysed by sulfoquinovose isomerase: DSJ_21385.
(2) 6-Deoxy-6-sulfo-D-fructose <=> 6-Deoxy-6-sulfo-D-fructose 1-phosphate. ATP + 6-Deoxy-6-sulfo-D-fructose <=> ADP + 6-Deoxy-6-sulfo-D-fructose 1-phosphate (R10970, EC 2.7.1.184). Catalysed by sulfofructose kinase: DSJ_21400.
(3) 6-Deoxy-6-sulfo-D-fructose 1-phosphate <=> (2S)-3-Sulfolactaldehyde. 6-Deoxy-6-sulfo-D-fructose 1-phosphate <=> Glycerone phosphate + (2S)-3-Sulfolactaldehyde (R10760, EC 4.1.2.57). Catalysed by sulfofructosephosphate aldolase: DSJ_21390.
(4) (2S)-3-Sulfolactaldehyde <=> (2S)-2,3-Dihydroxypropane-1-sulfonate. (2S)-2,3-Dihydroxypropane-1-sulfonate + NAD+ <=> (2S)-3-Sulfolactaldehyde + NADH + H+ (R10719, EC 1.1.1.373). Catalysed by 4-hydroxybutyrate dehydrogenase / sulfolactaldehyde 3-reductase: DSJ_21395.

## Cysteine biosynthesis, serine => cysteine (module M00021, complete in this genome)
(1) L-Serine <=> O-Acetyl-L-serine. L-Serine + Acetyl-CoA <=> O-Acetyl-L-serine + CoA (R00586, EC 2.3.1.30). Catalysed by serine O-acetyltransferase: DSJ_02590, DSJ_26475.
(2) O-Acetyl-L-serine + Hydrogen sulfide <=> L-Cysteine. O-Acetyl-L-serine + Hydrogen sulfide <=> L-Cysteine + Acetate (R00897, EC 2.5.1.47). Catalysed by cysteine synthase: DSJ_18335, DSJ_19130.

## Glutathione biosynthesis, glutamate => glutathione (module M00118, complete in this genome)
(1) L-Glutamate <=> gamma-L-Glutamyl-L-cysteine. ATP + L-Glutamate + L-Cysteine <=> ADP + Orthophosphate + gamma-L-Glutamyl-L-cysteine (R00894, EC 6.3.2.2). Catalysed by glutamate---cysteine ligase: DSJ_05400.
(2) gamma-L-Glutamyl-L-cysteine <=> Glutathione. ATP + gamma-L-Glutamyl-L-cysteine + Glycine <=> ADP + Orthophosphate + Glutathione (R00497, EC 6.3.2.3). Catalysed by glutathione synthase: DSJ_04645.

## Phosphate acetyltransferase-acetate kinase pathway, acetyl-CoA => acetate (module M00579, complete in this genome)
(1) Acetyl-CoA <=> Acetyl phosphate. Acetyl-CoA + Orthophosphate <=> CoA + Acetyl phosphate (R00230, EC 2.3.1.8). Catalysed by phosphate acetyltransferase: DSJ_17115.
(2) Acetyl phosphate <=> Acetate. ATP + Acetate <=> ADP + Acetyl phosphate (R00315, EC 2.7.2.1). Catalysed by acetate kinase: DSJ_17110.

## Glycogen degradation, glycogen => glucose-6P (module M00855, complete in this genome)
(1) Starch <=> D-Glucose 1-phosphate. Starch + Orthophosphate <=> Amylose + D-Glucose 1-phosphate (R02111, EC 2.4.1.1). Catalysed by glycogen phosphorylase: DSJ_01070, DSJ_13800; 4-alpha-glucanotransferase: DSJ_13795; glycogen debranching enzyme: DSJ_01110.
(2) D-Glucose 1-phosphate <=> D-Glucose 6-phosphate (R08639, EC 5.4.2.2). Catalysed by phosphoglucomutase: DSJ_08215.

## Proline degradation, proline => glutamate (module M00970, complete in this genome)
(1) L-Proline <=> (S)-1-Pyrroline-5-carboxylate. L-Proline + Quinone <=> (S)-1-Pyrroline-5-carboxylate + Hydroquinone (R01253, EC 1.5.5.2). Catalysed by RHH-type transcriptional regulator, proline utilization regulon repressor / proline dehydrogenase / delta 1-pyrroline-5-carboxylate dehydrogenase: putA (DSJ_15540).
(2) (S)-1-Pyrroline-5-carboxylate <=> L-Glutamate 5-semialdehyde. L-Glutamate 5-semialdehyde <=> (S)-1-Pyrroline-5-carboxylate + H2O (R03314). Non-enzymatic.
(3) L-Glutamate 5-semialdehyde <=> L-Glutamate. L-Glutamate 5-semialdehyde + NADP+ + H2O <=> L-Glutamate + NADPH + H+ (R13148, EC 1.2.1.88). Catalysed by RHH-type transcriptional regulator, proline utilization regulon repressor / proline dehydrogenase / delta 1-pyrroline-5-carboxylate dehydrogenase: putA.

## UDP-ManNAcA biosynthesis, UDP-GlcNAc => UDP-ManNAcA (module M01014, complete in this genome)
(1) UDP-N-acetyl-alpha-D-glucosamine <=> UDP-N-acetyl-D-mannosamine (R00420, EC 5.1.3.14). Catalysed by UDP-N-acetylglucosamine 2-epimerase (non-hydrolysing): DSJ_22190.
(2) UDP-N-acetyl-D-mannosamine <=> UDP-N-acetyl-D-mannosaminouronate. UDP-N-acetyl-D-mannosamine + 2 NAD+ + H2O <=> UDP-N-acetyl-D-mannosaminouronate + 2 NADH + 2 H+ (R03317, EC 1.1.1.336). Catalysed by UDP-N-acetyl-D-mannosaminuronic acid dehydrogenase: DSJ_22185.

## Reductive pentose phosphate cycle (Calvin cycle) (module M00165, partly present)
(1) CO2 + D-Ribulose 1,5-bisphosphate <=> 3-Phospho-D-glycerate. Reaction R00024. No gene is listed for this step.
(2) 3-Phospho-D-glycerate <=> 3-Phospho-D-glyceroyl phosphate. Reaction R01512 (DSJ_04705), as in step 7 of module M00001.
(3) 3-Phospho-D-glyceroyl phosphate <=> D-Glyceraldehyde 3-phosphate. Reaction R01061 (DSJ_14805), as in step 6 of module M00001.
(4) D-Glyceraldehyde 3-phosphate <=> Glycerone phosphate. Reaction R01015 (DSJ_02640), as in step 5 of module M00001.
(5) D-Glyceraldehyde 3-phosphate + Glycerone phosphate <=> D-Fructose 1,6-bisphosphate. Reaction R01068 (DSJ_04710, DSJ_11730, DSJ_13670, DSJ_20465, DSJ_20470), as in step 4 of module M00001.
(6) D-Fructose 1,6-bisphosphate <=> D-Fructose 6-phosphate. Reaction R00762 (DSJ_02665, DSJ_21435), as in step 8 of module M00003.
(7) D-Fructose 6-phosphate + D-Glyceraldehyde 3-phosphate <=> D-Erythrose 4-phosphate + D-Xylulose 5-phosphate. Reaction R01067 (DSJ_04695, DSJ_11265, DSJ_11270, DSJ_18425), as in step 8 of module M00004.
(8) D-Erythrose 4-phosphate + Glycerone phosphate <=> Sedoheptulose 1,7-bisphosphate. Sedoheptulose 1,7-bisphosphate <=> Glycerone phosphate + D-Erythrose 4-phosphate (R01829, EC 4.1.2.13). Catalysed by fructose-bisphosphate aldolase, class II: DSJ_04710, DSJ_11730, DSJ_13670, DSJ_20465, DSJ_20470.
(9) From the product of step 7: D-Erythrose 4-phosphate + D-Fructose 6-phosphate <=> Sedoheptulose 7-phosphate + D-Glyceraldehyde 3-phosphate. Reaction R08575 (DSJ_05980, DSJ_18420), as in step 7 of module M00004.
(10) From the product of step 8: Sedoheptulose 1,7-bisphosphate <=> Sedoheptulose 7-phosphate. Reaction R01845. No gene is listed for this step.
(11) Sedoheptulose 7-phosphate + D-Glyceraldehyde 3-phosphate <=> D-Ribose 5-phosphate + D-Xylulose 5-phosphate. Reaction R01641 (DSJ_04695, DSJ_11265, DSJ_11270, DSJ_18425), as in step 6 of module M00004.
(12) D-Ribose 5-phosphate <=> D-Ribulose 5-phosphate. Reaction R01056 (DSJ_04740), as in step 5 of module M00004.
(13) From the product of step 11: D-Xylulose 5-phosphate <=> D-Ribulose 5-phosphate. Reaction R01529 (DSJ_00925), as in step 4 of module M00004.
(14) D-Ribulose 5-phosphate <=> D-Ribulose 1,5-bisphosphate. ATP + D-Ribulose 5-phosphate <=> ADP + D-Ribulose 1,5-bisphosphate (R01523, EC 2.7.1.19). Catalysed by phosphoribulokinase: DSJ_00655.

## Reductive citrate cycle (Arnon-Buchanan cycle) (module M00173, partly present)
(1) Acetyl-CoA <=> Pyruvate. Reaction R01196 or R10866. No gene is listed for this step.
(2) Pyruvate <=> Phosphoenolpyruvate. ATP + Pyruvate + H2O <=> AMP + Phosphoenolpyruvate + Orthophosphate (R00199, EC 2.7.9.2). Catalysed by pyruvate, water dikinase: DSJ_12940.
(3) Phosphoenolpyruvate <=> Oxaloacetate. Orthophosphate + Oxaloacetate <=> H2O + Phosphoenolpyruvate + CO2 (R00345, EC 4.1.1.31). Catalysed by phosphoenolpyruvate carboxylase: DSJ_02755.
(4) Oxaloacetate <=> (S)-Malate. Reaction R00342 (DSJ_21680), as in step 10 of module M00009.
(5) (S)-Malate <=> Fumarate. Reaction R01082 (DSJ_10980, DSJ_26060, DSJ_13540), as in step 9 of module M00009.
(6) Fumarate <=> Succinate. Reaction R02164 (DSJ_08310, DSJ_08315, DSJ_08300, DSJ_08305), as in step 8 of module M00009. Alternatively: Succinate + NAD+ <=> Fumarate + NADH + H+ (R00402, EC 1.3.1.6). Catalysed by fumarate reductase (NADH): DSJ_26070.
(7) Succinate <=> Succinyl-CoA. Reaction R00405 (DSJ_08335, DSJ_08330), as in step 7 of module M00009.
(8) Succinyl-CoA <=> 2-Oxoglutarate. Reaction R01197. No gene is listed for this step.
(9) 2-Oxoglutarate <=> Isocitrate. Reaction R00267 (DSJ_10830), as in step 3 of module M00009.
(10) Isocitrate <=> cis-Aconitate. Reaction R01900 (DSJ_14490, DSJ_06395), as in step 2 of module M00009.
(11) cis-Aconitate <=> Citrate. Reaction R01325 (DSJ_14490, DSJ_06395), as in step 2 of module M00009.
(12) Citrate <=> (3S)-Citryl-CoA. Reaction R01322. No gene is listed for this step.
(13) (3S)-Citryl-CoA <=> Oxaloacetate + Acetyl-CoA. Reaction R00354. No gene is listed for this step.

## Thiamine biosynthesis, prokaryotes, AIR (+ DXP/glycine) => TMP/TPP (module M00895, partly present)
(1) Sulfur-carrier protein <=> Adenylyl-[sulfur-carrier protein]. Reaction R07459. No gene is listed for this step.
(2) Adenylyl-[sulfur-carrier protein] <=> Thiocarboxy-[sulfur-carrier protein]. [Enzyme]-S-sulfanylcysteine + Adenylyl-[sulfur-carrier protein] + Reduced acceptor <=> AMP + Thiocarboxy-[sulfur-carrier protein] + [Enzyme]-cysteine + Acceptor (R07461, EC 2.8.1.4). Catalysed by tRNA uracil 4-sulfurtransferase: DSJ_19240.
(3) New starting compound: Glycine <=> Iminoglycine. Glycine + Oxygen <=> Iminoglycine + Hydrogen peroxide (R07463, EC 1.4.3.19). Catalysed by glycine oxidase: DSJ_25895.
(4) 1-Deoxy-D-xylulose 5-phosphate + Iminoglycine + Thiocarboxy-[sulfur-carrier protein] <=> 2-[(2R,5Z)-2-Carboxy-4-methylthiazol-5(2H)-ylidene]ethyl phosphate. 1-Deoxy-D-xylulose 5-phosphate + Iminoglycine + Thiocarboxy-[sulfur-carrier protein] <=> 2-[(2R,5Z)-2-Carboxy-4-methylthiazol-5(2H)-ylidene]ethyl phosphate + Sulfur-carrier protein + 2 H2O (R10247, EC 2.8.1.10). Catalysed by thiazole synthase: DSJ_25905.
(5) 2-[(2R,5Z)-2-Carboxy-4-methylthiazol-5(2H)-ylidene]ethyl phosphate <=> 2-(2-Carboxy-4-methylthiazol-5-yl)ethyl phosphate. Reaction R09977. No gene is listed for this step.
(6) New starting compound: Aminoimidazole ribotide <=> 4-Amino-2-methyl-5-(phosphooxymethyl)pyrimidine. Aminoimidazole ribotide + S-Adenosyl-L-methionine <=> 4-Amino-2-methyl-5-(phosphooxymethyl)pyrimidine + 5'-Deoxyadenosine + L-Methionine + Formate + CO (R03472, EC 4.1.99.17). Catalysed by phosphomethylpyrimidine synthase: DSJ_01915.
(7) 4-Amino-2-methyl-5-(phosphooxymethyl)pyrimidine <=> 4-Amino-5-hydroxymethyl-2-methylpyrimidine diphosphate. Reaction R04509 (DSJ_16175), as in step 3 of module M00899.
(8) 4-Amino-5-hydroxymethyl-2-methylpyrimidine diphosphate + 2-(2-Carboxy-4-methylthiazol-5-yl)ethyl phosphate <=> Thiamin monophosphate. 4-Amino-5-hydroxymethyl-2-methylpyrimidine diphosphate + 2-(2-Carboxy-4-methylthiazol-5-yl)ethyl phosphate <=> Thiamin monophosphate + Diphosphate + CO2 (R10712, EC 2.5.1.3). Catalysed by thiamine-phosphate pyrophosphorylase: DSJ_01920.
(9) Thiamin monophosphate <=> Thiamin diphosphate. ATP + Thiamin monophosphate <=> ADP + Thiamin diphosphate (R00617, EC 2.7.4.16). Catalysed by thiamine-monophosphate kinase: DSJ_19290.

## Formaldehyde assimilation, serine pathway (module M00346, partly present)
(1) Glycine <=> L-Serine. 5,10-Methylenetetrahydrofolate + Glycine + H2O <=> Tetrahydrofolate + L-Serine (R00945, EC 2.1.2.1). Catalysed by glycine hydroxymethyltransferase: DSJ_07445.
(2) L-Serine <=> Hydroxypyruvate. Reaction R00588. No gene is listed for this step.
(3) Hydroxypyruvate <=> D-Glycerate. D-Glycerate + NAD+ <=> Hydroxypyruvate + NADH + H+ (R01388, EC 1.1.1.29, 1.1.1.81). Catalysed by glycerate dehydrogenase: DSJ_26005; glyoxylate/hydroxypyruvate/2-ketogluconate reductase: DSJ_00060; glyoxylate/hydroxypyruvate reductase: ghrA (DSJ_11305), DSJ_11605.
(4) D-Glycerate <=> 2-Phospho-D-glycerate. D-Glycerate + ATP <=> 2-Phospho-D-glycerate + ADP (R08572, EC 2.7.1.165). Catalysed by glycerate 2-kinase: DSJ_05105.
(5) 2-Phospho-D-glycerate <=> Phosphoenolpyruvate. Reaction R00658 (DSJ_05135), as in step 9 of module M00001.
(6) Phosphoenolpyruvate <=> Oxaloacetate. Reaction R00345 (DSJ_02755), as in step 3 of module M00173.
(7) Oxaloacetate <=> (S)-Malate. Reaction R00342 (DSJ_21680), as in step 10 of module M00009.
(8) (S)-Malate <=> L-Malyl-CoA. Reaction R01256. No gene is listed for this step.
(9) L-Malyl-CoA <=> Glyoxylate. Reaction R00473. No gene is listed for this step.
(10) Glyoxylate <=> Glycine. Reaction R00588. No gene is listed for this step.

## Methylcitrate cycle (module M00982, partly present)
(1) Oxaloacetate + Propanoyl-CoA <=> 2-Methylcitrate. Reaction R00931. No gene is listed for this step.
(2) 2-Methylcitrate <=> 2-Methyl-trans-aconitate. Reaction R11263. No gene is listed for this step.
(3) 2-Methyl-trans-aconitate <=> (Z)-But-2-ene-1,2,3-tricarboxylate. Reaction R11264. No gene is listed for this step.
(4) (Z)-But-2-ene-1,2,3-tricarboxylate <=> (2S,3R)-3-Hydroxybutane-1,2,3-tricarboxylate. (2S,3R)-3-Hydroxybutane-1,2,3-tricarboxylate <=> (Z)-But-2-ene-1,2,3-tricarboxylate + H2O (R04425, EC 4.2.1.99). Catalysed by aconitate hydratase 2 / 2-methylisocitrate dehydratase: DSJ_06395; aconitate hydratase A / 2-methylisocitrate dehydratase: DSJ_14490.
(5) (2S,3R)-3-Hydroxybutane-1,2,3-tricarboxylate <=> Succinate. (2S,3R)-3-Hydroxybutane-1,2,3-tricarboxylate <=> Pyruvate + Succinate (R00409, EC 4.1.3.30). Catalysed by isocitrate/methylisocitrate lyase: DSJ_02950.
(6) Succinate <=> Fumarate. Reaction R02164 (DSJ_08310, DSJ_08315, DSJ_08300, DSJ_08305), as in step 8 of module M00009.
(7) Fumarate <=> (S)-Malate. Reaction R01082 (DSJ_10980, DSJ_26060, DSJ_13540), as in step 9 of module M00009.
(8) (S)-Malate <=> Oxaloacetate. Reaction R00342 (DSJ_21680), as in step 10 of module M00009. Alternatively: Reaction R00361 (DSJ_01745, DSJ_26095), as in step 10 of module M00009.

## Purine degradation, xanthine => urea (module M00546, partly present)
(1) Xanthine <=> Urate. Reaction R02103 (DSJ_14030, DSJ_14025), as in step 7 of module M00958.
(2) Urate <=> 5-Hydroxyisourate. Urate + NADH + H+ + Oxygen <=> 5-Hydroxyisourate + NAD+ + H2O (R09514, EC 1.14.13.113). Catalysed by FAD-dependent urate hydroxylase: DSJ_14010.
(3) 5-Hydroxyisourate <=> 5-Hydroxy-2-oxo-4-ureido-2,5-dihydro-1H-imidazole-5-carboxylate. 5-Hydroxyisourate + H2O <=> 5-Hydroxy-2-oxo-4-ureido-2,5-dihydro-1H-imidazole-5-carboxylate (R06601, EC 3.5.2.17). Catalysed by 5-hydroxyisourate hydrolase: DSJ_13230, DSJ_19535.
(4) 5-Hydroxy-2-oxo-4-ureido-2,5-dihydro-1H-imidazole-5-carboxylate <=> (S)-Allantoin. 5-Hydroxy-2-oxo-4-ureido-2,5-dihydro-1H-imidazole-5-carboxylate <=> (S)-Allantoin + CO2 (R06604, EC 4.1.1.97). Catalysed by 2-oxo-4-hydroxy-4-carboxy-5-ureidoimidazoline decarboxylase: DSJ_19530.
(5) (S)-Allantoin <=> Allantoate. (S)-Allantoin + H2O <=> Allantoate (R02425, EC 3.5.2.5). Catalysed by allantoinase: DSJ_19415.
(6) Allantoate <=> Urea. Reaction R02422. No gene is listed for this step.

## Ascorbate degradation, ascorbate => D-xylulose-5P (module M00550, partly present)
(1) Ascorbate <=> L-Ascorbate 6-phosphate. Protein N(pi)-phospho-L-histidine + Ascorbate <=> Protein histidine + L-Ascorbate 6-phosphate (R07671, EC 2.7.1.194). Catalysed by ascorbate PTS system EIIA or EIIAB component: DSJ_13680; ascorbate PTS system EIIB component: DSJ_04595; ascorbate PTS system EIIC component: DSJ_04590, DSJ_13665.
(2) L-Ascorbate 6-phosphate <=> 3-Dehydro-L-gulonate 6-phosphate. Reaction R07677. No gene is listed for this step.
(3) 3-Dehydro-L-gulonate 6-phosphate <=> L-Xylulose 5-phosphate. 3-Dehydro-L-gulonate 6-phosphate + H+ <=> L-Xylulose 5-phosphate + CO2 (R07125, EC 4.1.1.85). Catalysed by 3-dehydro-L-gulonate-6-phosphate decarboxylase: sgbH (DSJ_03430).
(4) L-Xylulose 5-phosphate <=> L-Ribulose 5-phosphate. L-Ribulose 5-phosphate <=> L-Xylulose 5-phosphate (R03244, EC 5.1.3.22). Catalysed by L-ribulose-5-phosphate 3-epimerase: DSJ_03435.
(5) L-Ribulose 5-phosphate <=> D-Xylulose 5-phosphate (R05850, EC 5.1.3.4). Catalysed by L-ribulose-5-phosphate 4-epimerase: DSJ_03440, DSJ_14445.

## Trehalose biosynthesis, D-glucose-1P => trehalose (module M00565, partly present)
(1) D-Glucose 1-phosphate <=> ADP-glucose. ATP + D-Glucose 1-phosphate <=> Diphosphate + ADP-glucose (R00948, EC 2.7.7.27). Catalysed by glucose-1-phosphate adenylyltransferase: DSJ_01105.
(2) ADP-glucose <=> Amylose. Reaction R02421. No gene is listed for this step.
(3) Amylose <=> Starch. Reaction R02110. No gene is listed for this step.
(4) Starch <=> Maltodextrin. Starch + n H2O <=> (n+1) Maltodextrin (R11261, EC 3.2.1.68). Catalysed by isoamylase: DSJ_13205.
(5) Maltodextrin <=> 1-alpha-D-[(1->4)-alpha-D-Glucosyl](n-1)-alpha-D-glucopyranoside (R01824, EC 5.4.99.15). Catalysed by (1->4)-alpha-D-glucan 1-alpha-D-glucosylmutase: DSJ_13210.
(6) 1-alpha-D-[(1->4)-alpha-D-Glucosyl](n-1)-alpha-D-glucopyranoside <=> alpha,alpha-Trehalose. 1-alpha-D-[(1->4)-alpha-D-Glucosyl](n-1)-alpha-D-glucopyranoside + H2O <=> alpha,alpha-Trehalose + Maltodextrin (R11256, EC 3.2.1.141). Catalysed by maltooligosyltrehalose trehalohydrolase: DSJ_13215.

## GABA (gamma-Aminobutyrate) shunt (module M00027, partly present)
(1) L-Glutamate <=> 4-Aminobutanoate. Reaction R00261. No gene is listed for this step.
(2) 4-Aminobutanoate <=> Succinate semialdehyde. 4-Aminobutanoate + 2-Oxoglutarate <=> Succinate semialdehyde + L-Glutamate (R01648, EC 2.6.1.19). Catalysed by 4-aminobutyrate aminotransferase: DSJ_17130; 4-aminobutyrate aminotransferase / (S)-3-amino-2-methylpropionate transaminase / 5-aminovalerate transaminase: DSJ_11615.
(3) Succinate semialdehyde <=> Succinate. Succinate semialdehyde + NAD+ + H2O <=> Succinate + NADH + H+ (R00713, EC 1.2.1.16, 1.2.1.24). Catalysed by succinate-semialdehyde dehydrogenase / glutarate-semialdehyde dehydrogenase: DSJ_09830, gabD (DSJ_11555); succinate-semialdehyde dehydrogenase: DSJ_25850. Alternatively: Succinate semialdehyde + NADP+ + H2O <=> Succinate + NADPH + H+ (R00714, EC 1.2.1.16, 1.2.1.79). Catalysed by succinate-semialdehyde dehydrogenase / glutarate-semialdehyde dehydrogenase: DSJ_09830, gabD; succinate-semialdehyde dehydrogenase: DSJ_25850.

## GABA biosynthesis, prokaryotes, putrescine => GABA (module M00136, partly present)
(1) Putrescine <=> gamma-L-Glutamylputrescine. ATP + L-Glutamate + Putrescine <=> ADP + Orthophosphate + gamma-L-Glutamylputrescine (R07414, EC 6.3.1.11). Catalysed by gamma-glutamylputrescine synthase: DSJ_15835.
(2) gamma-L-Glutamylputrescine <=> gamma-Glutamyl-gamma-aminobutyraldehyde. gamma-L-Glutamylputrescine + H2O + Oxygen <=> gamma-Glutamyl-gamma-aminobutyraldehyde + Ammonia + Hydrogen peroxide (R07415, EC 1.4.3.-). Catalysed by gamma-glutamylputrescine oxidase: DSJ_15850.
(3) gamma-Glutamyl-gamma-aminobutyraldehyde <=> 4-(L-gamma-Glutamylamino)butanoate. Reaction R07417 or R07418. No gene is listed for this step.
(4) 4-(L-gamma-Glutamylamino)butanoate <=> 4-Aminobutanoate. 4-(L-gamma-Glutamylamino)butanoate + H2O <=> 4-Aminobutanoate + L-Glutamate (R07419, EC 3.5.1.94). Catalysed by gamma-glutamyl-gamma-aminobutyrate hydrolase: DSJ_15840.

## C1-unit interconversion, prokaryotes (module M00140, partly present)
(1) Tetrahydrofolate <=> 5,10-Methylenetetrahydrofolate. Reaction R00945 (DSJ_07445), as in step 1 of module M00346.
(2) 5,10-Methylenetetrahydrofolate <=> 5,10-Methenyltetrahydrofolate. 5,10-Methylenetetrahydrofolate + NADP+ <=> 5,10-Methenyltetrahydrofolate + NADPH (R01220, EC 1.5.1.5). Catalysed by methylenetetrahydrofolate dehydrogenase (NADP+) / methenyltetrahydrofolate cyclohydrolase: DSJ_18670.
(3) 5,10-Methenyltetrahydrofolate <=> 10-Formyltetrahydrofolate. 5,10-Methenyltetrahydrofolate + H2O <=> 10-Formyltetrahydrofolate + H+ (R01655, EC 3.5.4.9). Catalysed by methylenetetrahydrofolate dehydrogenase (NADP+) / methenyltetrahydrofolate cyclohydrolase: DSJ_18670.
(4) 10-Formyltetrahydrofolate <=> Tetrahydrofolate. Reaction R00943. No gene is listed for this step.

## Histidine degradation, histidine => N-formiminoglutamate => glutamate (module M00045, partly present)
(1) L-Histidine <=> Urocanate. Reaction R01168. No gene is listed for this step.
(2) Urocanate <=> 4-Imidazolone-5-propanoate. 4-Imidazolone-5-propanoate <=> Urocanate + H2O (R02914, EC 4.2.1.49). Catalysed by urocanate hydratase: DSJ_08910.
(3) 4-Imidazolone-5-propanoate <=> N-Formimino-L-glutamate. 4-Imidazolone-5-propanoate + H2O <=> N-Formimino-L-glutamate (R02288, EC 3.5.2.7). Catalysed by imidazolonepropionase: DSJ_09120.
(4) N-Formimino-L-glutamate <=> N-Formyl-L-glutamate. Reaction R02286. No gene is listed for this step.
(5) N-Formyl-L-glutamate <=> L-Glutamate. N-Formyl-L-glutamate + H2O <=> Formate + L-Glutamate (R00525, EC 3.5.1.68). Catalysed by N-formylglutamate deformylase: DSJ_09125.

## Isoleucine biosynthesis, pyruvate => 2-oxobutanoate (module M00535, partly present)
(1) Pyruvate <=> (R)-2-Methylmalate. Reaction R07399. No gene is listed for this step.
(2) (R)-2-Methylmalate <=> 2-Methylmaleate. (R)-2-Methylmalate <=> 2-Methylmaleate + H2O (R03896, EC 4.2.1.35). Catalysed by 3-isopropylmalate/(R)-2-methylmalate dehydratase large subunit: DSJ_06150; 3-isopropylmalate/(R)-2-methylmalate dehydratase small subunit: DSJ_06145.
(3) 2-Methylmaleate <=> D-erythro-3-Methylmalate. 2-Methylmaleate + H2O <=> D-erythro-3-Methylmalate (R03898, EC 4.2.1.35). Catalysed by 3-isopropylmalate/(R)-2-methylmalate dehydratase large subunit: DSJ_06150; 3-isopropylmalate/(R)-2-methylmalate dehydratase small subunit: DSJ_06145.
(4) D-erythro-3-Methylmalate <=> 2-Oxobutanoate. 2-Oxobutanoate + CO2 + NADH + H+ <=> D-erythro-3-Methylmalate + NAD+ (R00994, EC 1.1.1.85). Catalysed by 3-isopropylmalate dehydrogenase: DSJ_06155.

## Cysteine biosynthesis, methionine => cysteine (module M00609, partly present)
(1) L-Methionine <=> S-Adenosyl-L-methionine. Reaction R00177 (DSJ_04675), as in step 1 of module M00034.
(2) S-Adenosyl-L-methionine <=> S-Adenosyl-L-homocysteine. Reaction R10404. No gene is listed for this step.
(3) S-Adenosyl-L-homocysteine <=> S-Ribosyl-L-homocysteine. S-Adenosyl-L-homocysteine + H2O <=> S-Ribosyl-L-homocysteine + Adenine (R00194, EC 3.2.2.9). Catalysed by adenosylhomocysteine nucleosidase: DSJ_06595.
(4) S-Ribosyl-L-homocysteine <=> L-Homocysteine. S-Ribosyl-L-homocysteine <=> (S)-4,5-Dihydroxypentane-2,3-dione + L-Homocysteine (R01291, EC 4.4.1.21). Catalysed by S-ribosylhomocysteine lyase: DSJ_05405.
(5) L-Homocysteine <=> L-Cystathionine. Reaction R10305. No gene is listed for this step.
(6) L-Cystathionine <=> L-Cysteine. Reaction R01001. No gene is listed for this step.

## GDP-DDmanHep biosynthesis, sedoheptulose-7P => GDP-DDmanHep (module M01028, partly present)
(1) Sedoheptulose 7-phosphate <=> D-glycero-alpha-D-manno-Heptose 7-phosphate (R09769, EC 5.3.1.28). Catalysed by D-sedoheptulose 7-phosphate isomerase: DSJ_19600.
(2) D-glycero-alpha-D-manno-Heptose 7-phosphate <=> D-glycero-alpha-D-manno-Heptose 1,7-bisphosphate. Reaction R09770. No gene is listed for this step.
(3) D-glycero-alpha-D-manno-Heptose 1,7-bisphosphate <=> D-glycero-alpha-D-manno-Heptose 1-phosphate. D-glycero-alpha-D-manno-Heptose 1,7-bisphosphate + H2O <=> D-glycero-alpha-D-manno-Heptose 1-phosphate + Orthophosphate (R09771, EC 3.1.3.83). Catalysed by D-glycero-D-manno-heptose 1,7-bisphosphate phosphatase: DSJ_06790.
(4) D-glycero-alpha-D-manno-Heptose 1-phosphate <=> GDP-D-glycero-alpha-D-manno-heptose. Reaction R09772. No gene is listed for this step.

## Lutein biosynthesis, plants, lycopene => lutein (module M01040, partly present)
(1) Lycopene <=> delta-Carotene. Reaction R06963. No gene is listed for this step.
(2) delta-Carotene <=> alpha-Carotene (R06962, EC 5.5.1.19). Catalysed by lycopene beta-cyclase: DSJ_25970.
(3) alpha-Carotene <=> Zeinoxanthin. alpha-Carotene + 2 Reduced ferredoxin + H+ + Oxygen <=> Zeinoxanthin + 2 Oxidized ferredoxin + H2O (R07530, EC 1.14.15.24). Catalysed by beta-carotene 3-hydroxylase: DSJ_25955.
(4) Zeinoxanthin <=> Lutein. Reaction R07531. No gene is listed for this step.

## Further reactions
3-Hydroxypropionyl-CoA <=> Propenoyl-CoA. 3-Hydroxypropionyl-CoA <=> Propenoyl-CoA + H2O (R03045, EC 4.2.1.17). Catalysed by 3-hydroxyacyl-CoA dehydrogenase / enoyl-CoA hydratase / 3-hydroxybutyryl-CoA epimerase: DSJ_17355; 3-hydroxyacyl-CoA dehydrogenase / enoyl-CoA hydratase / 3-hydroxybutyryl-CoA epimerase / enoyl-CoA isomerase: DSJ_21870.
Propenoyl-CoA <=> Propanoyl-CoA. Propanoyl-CoA + NADP+ <=> Propenoyl-CoA + NADPH + H+ (R00919, EC 1.3.1.-). Catalysed by acrylyl-CoA reductase (NADPH): DSJ_21035.
Acetaldehyde <=> Acetyl-CoA. Acetaldehyde + CoA + NAD+ <=> Acetyl-CoA + NADH + H+ (R00228, EC 1.2.1.10). Catalysed by acetaldehyde dehydrogenase / alcohol dehydrogenase: DSJ_14700.
3-Oxo-OPC8-CoA <=> OPC6-CoA. OPC6-CoA + Acetyl-CoA <=> CoA + 3-Oxo-OPC8-CoA (R07891, EC 2.3.1.16). Catalysed by acetyl-CoA acyltransferase: fadA.
3-Oxo-OPC6-CoA <=> OPC4-CoA. OPC4-CoA + Acetyl-CoA <=> CoA + 3-Oxo-OPC6-CoA (R07895, EC 2.3.1.16). Catalysed by acetyl-CoA acyltransferase: fadA.
3-Oxo-OPC4-CoA <=> (+)-7-Isojasmonic acid CoA. (+)-7-Isojasmonic acid CoA + Acetyl-CoA <=> CoA + 3-Oxo-OPC4-CoA (R07899, EC 2.3.1.16). Catalysed by acetyl-CoA acyltransferase: fadA.
2-Oxoglutarate <=> L-Glutamate. L-Glutamate + NADP+ + H2O <=> 2-Oxoglutarate + Ammonia + NADPH + H+ (R00248, EC 1.4.1.13). Catalysed by glutamate synthase (NADPH) large chain: DSJ_03880.
trans-Anhydromevalonate 5-phosphate <=> Isopentenyl phosphate. trans-Anhydromevalonate 5-phosphate <=> Isopentenyl phosphate + CO2 (R12895, EC 4.1.1.126). Catalysed by flavin prenyltransferase: DSJ_17205.
5-Aminopentanoate <=> 5-Oxopentanoate. 5-Aminopentanoate + 2-Oxoglutarate <=> 5-Oxopentanoate + L-Glutamate (R02274, EC 2.6.1.48). Catalysed by 4-aminobutyrate aminotransferase / (S)-3-amino-2-methylpropionate transaminase / 5-aminovalerate transaminase: DSJ_11615.
